bin33.mdl (vicru93/Community-scale-metabolic-modelling-in-AD): Pyrimidine metabolism
Organism: an organism or community that the file does not name
45 reactions and 46 genes.
The model file names no subsystems; reactions are grouped by the subsystem or pathway that their identifiers have in BiGG, VMH, KEGG or MetaCyc, so a group may be only a fragment of its pathway.

- ATP + CMP + H+ <=> ADP + CDP in the cytosol. ATP:CMP phosphotransferase (EC 2.7.4.14, 2.7.4.25), encoded by bin33.fa_assembly.RAST.CDS.858 and bin33.fa_assembly.RAST.CDS.858_mRNA and bin33.fa_assembly.RAST.CDS.1177_mRNA and bin33.fa_assembly.RAST.CDS.1177. Rhea 11601, 11603; KEGG R00512; MetaNetX MNXR97047.
- ATP + H+ + dCMP <=> ADP + dCDP in the cytosol. ATP:dCMP phosphotransferase (EC 2.7.4.14, 2.7.4.25), encoded by bin33.fa_assembly.RAST.CDS.858 and bin33.fa_assembly.RAST.CDS.858_mRNA and bin33.fa_assembly.RAST.CDS.1177_mRNA and bin33.fa_assembly.RAST.CDS.1177. Rhea 25095, 25097; KEGG R01665; MetaNetX MNXR97053.
- dCTP + Cytidine <=> CMP + H+ + dCDP in the cytosol. dCTP:cytidine 5'-phosphotransferase (EC 2.7.1.48), encoded by bin33.fa_assembly.RAST.CDS.896 and bin33.fa_assembly.RAST.CDS.896_mRNA. KEGG R02371; MetaNetX MNXR97200.
- Uridine + dCTP <=> H+ + UMP + dCDP in the cytosol. dCTP:uridine 5'-phosphotransferase (EC 2.7.1.48), encoded by bin33.fa_assembly.RAST.CDS.896 and bin33.fa_assembly.RAST.CDS.896_mRNA. KEGG R02327; MetaNetX MNXR97206.
- dATP + Uridine <=> H+ + UMP + dADP in the cytosol. dATP:uridine 5'-phosphotransferase (EC 2.7.1.48), encoded by bin33.fa_assembly.RAST.CDS.896 and bin33.fa_assembly.RAST.CDS.896_mRNA. KEGG R01549; MetaNetX MNXR97177.
- dGTP + Uridine <=> H+ + UMP + dGDP in the cytosol. dGTP:uridine 5'-phosphotransferase (EC 2.7.1.48), encoded by bin33.fa_assembly.RAST.CDS.896 and bin33.fa_assembly.RAST.CDS.896_mRNA. KEGG R01880; MetaNetX MNXR97351.
- ATP + H+ + UMP <=> ADP + UDP in the cytosol. ATP:UMP phosphotransferase (EC 2.7.4.22, 2.7.4.14, 2.7.4.4), encoded by bin33.fa_assembly.RAST.CDS.674. Rhea 24401, 24403; KEGG R00158; MetaNetX MNXR105118.
- Uridine + dUTP <=> H+ + UMP + dUDP in the cytosol. dUTP:uridine 5'-phosphotransferase (EC 2.7.1.48), encoded by bin33.fa_assembly.RAST.CDS.896 and bin33.fa_assembly.RAST.CDS.896_mRNA. KEGG R02332; MetaNetX MNXR97823.
- dUTP + Cytidine <=> CMP + H+ + dUDP in the cytosol. dUTP:cytidine 5'-phosphotransferase (EC 2.7.1.48), encoded by bin33.fa_assembly.RAST.CDS.896 and bin33.fa_assembly.RAST.CDS.896_mRNA. KEGG R02372; MetaNetX MNXR97821.
- dGTP + Cytidine <=> CMP + H+ + dGDP in the cytosol. dGTP:cytidine 5'-phosphotransferase (EC 2.7.1.48), encoded by bin33.fa_assembly.RAST.CDS.896 and bin33.fa_assembly.RAST.CDS.896_mRNA. KEGG R02091; MetaNetX MNXR97326.
- dATP + Cytidine <=> CMP + H+ + dADP in the cytosol. dATP:cytidine 5'-phosphotransferase (EC 2.7.1.48), encoded by bin33.fa_assembly.RAST.CDS.896 and bin33.fa_assembly.RAST.CDS.896_mRNA. KEGG R01548; MetaNetX MNXR97172.
- H2O + H+ + dCMP => NH3 + dUMP in the cytosol. dCMP aminohydrolase (EC 3.5.4.12), encoded by bin33.fa_assembly.RAST.CDS.204. Rhea 22925, 22927; KEGG R01663; MetaNetX MNXR97185.
- NADPH + H+ + 5-10-Methylenetetrahydrofolate + dUMP <=> NADP + Tetrahydrofolate + dTMP in the cytosol. RXN-8850 (EC 2.1.1.148), encoded by bin33.fa_assembly.RAST.CDS.1345_mRNA and bin33.fa_assembly.RAST.CDS.1345. KEGG R06613.
- ATP + H+ + dTMP => ADP + dTDP in the cytosol. ATP:dTMP phosphotransferase (EC 2.7.4.9, 2.7.4.12, 2.7.4.13), no gene assigned. Rhea 13520, 13518; KEGG R02094; MetaNetX MNXR97804.
- ATP + dTDP => ADP + TTP in the cytosol. ATP:dTDP phosphotransferase (EC 2.7.4.6), no gene assigned. Rhea 27683, 27685; KEGG R02093; MetaNetX MNXR101937, MNXR141917.
- Uridine + TTP => H+ + UMP + dTDP in the cytosol. dTTP:uridine 5'-phosphotransferase (EC 2.7.1.48), encoded by bin33.fa_assembly.RAST.CDS.896 and bin33.fa_assembly.RAST.CDS.896_mRNA. KEGG R02097; MetaNetX MNXR141920, MNXR97811.
- TTP + Cytidine => CMP + H+ + dTDP in the cytosol. dTTP:cytidine 5'-phosphotransferase (EC 2.7.1.48), encoded by bin33.fa_assembly.RAST.CDS.896 and bin33.fa_assembly.RAST.CDS.896_mRNA. KEGG R02096; MetaNetX MNXR141919, MNXR97808.
- H2O + S-Dihydroorotate <=> H+ + N-Carbamoyl-L-aspartate in the cytosol. (S)-Dihydroorotate amidohydrolase (EC 3.5.2.3), encoded by bin33.fa_assembly.RAST.CDS.187 and bin33.fa_assembly.RAST.CDS.187_mRNA. Rhea 24299; KEGG R01993; MetaNetX MNXR97428.
- Phosphate + Thymidine <=> Thymine + deoxyribose-1-phosphate in the cytosol. thymidine:phosphate deoxy-alpha-D-ribosyltransferase (EC 2.4.2.2, 2.4.2.4), encoded by bin33.fa_assembly.RAST.CDS.1428_mRNA and bin33.fa_assembly.RAST.CDS.1428. Rhea 16040; KEGG R01570; MetaNetX MNXR104887, MNXR138868.
- NAD + Dihydrothymine <=> NADH + H+ + Thymine in the cytosol. 5,6-Dihydrothymine:NAD+ oxidoreductase (EC 1.3.1.1), encoded by bin33.fa_assembly.RAST.CDS.2176 and bin33.fa_assembly.RAST.CDS.2176_mRNA. Rhea 28794; KEGG R01414; MetaNetX MNXR105323.
- Phosphate + Deoxyuridine <=> Uracil + deoxyribose-1-phosphate in the cytosol. deoxyuridine:orthophosphate 2-deoxy-D-ribosyltransferase (EC 2.4.2.3, 2.4.2.23, 2.4.2.4, 2.4.2.1), encoded by (bin33.fa_assembly.RAST.CDS.519 and bin33.fa_assembly.RAST.CDS.519_mRNA) or (bin33.fa_assembly.RAST.CDS.1428_mRNA and bin33.fa_assembly.RAST.CDS.1428). Rhea 22827; KEGG R02484; MetaNetX MNXR138258, MNXR97818.
- NAD + Hydrouracil <=> NADH + H+ + Uracil in the cytosol. 5,6-Dihydrouracil:NAD+ oxidoreductase (EC 1.3.1.1), encoded by bin33.fa_assembly.RAST.CDS.2176 and bin33.fa_assembly.RAST.CDS.2176_mRNA. Rhea 20192; KEGG R00977; MetaNetX MNXR97816.
- Uracil + ribose-5-phosphate => H2O + Pseudouridine 5'-phosphate in the cytosol. uracil hydro-lyase (adding D-ribose 5-phosphate;pseudouridine-5'-phosphate-forming) (EC 3.2.-.-, 4.2.1.70), encoded by bin33.fa_assembly.RAST.CDS.1263 and bin33.fa_assembly.RAST.CDS.1263_mRNA. Rhea 18340; KEGG R01055; MetaNetX MNXR106808.
- Phosphate + Uridine <=> Uracil + Ribose 1-phosphate in the cytosol. Uridine:phosphate alpha-D-ribosyltransferase (EC 2.4.2.2, 2.4.2.3), encoded by bin33.fa_assembly.RAST.CDS.1428_mRNA and bin33.fa_assembly.RAST.CDS.1428. Rhea 24391; KEGG R01876; MetaNetX MNXR103377.
- Phosphate + Cytidine <=> Cytosine + Ribose 1-phosphate in the cytosol. Cytidine:orthophosphate alpha-D-ribosyltransferase (EC 2.4.2.2), encoded by bin33.fa_assembly.RAST.CDS.1428_mRNA and bin33.fa_assembly.RAST.CDS.1428. KEGG R02296; MetaNetX MNXR103376.
- H2O + UppppU => UTP + H+ + UMP in the cytosol. P1,P4-bis(5'-uridyl)-tetraphosphate uridylohydrolase (EC 3.6.1.17), encoded by bin33.fa_assembly.RAST.CDS.1476 and bin33.fa_assembly.RAST.CDS.1476_mRNA. KEGG R00969; MetaNetX MNXR141855, MNXR106766.
- H2O + UTP => PPi + 2 H+ + UMP in the cytosol. Uridine triphosphate pyrophosphohydrolase (EC 3.6.1.19, 3.6.1.8), encoded by bin33.fa_assembly.RAST.CDS.815_mRNA and bin33.fa_assembly.RAST.CDS.815. Rhea 29396, 29398; KEGG R00662; MetaNetX MNXR102055.
- UTP + Uridine => UDP + H+ + UMP in the cytosol. UTP:uridine 5'-phosphotransferase (EC 2.7.1.48), encoded by bin33.fa_assembly.RAST.CDS.896 and bin33.fa_assembly.RAST.CDS.896_mRNA. KEGG R00967; MetaNetX MNXR105177.
- H2O + ATP + L-Glutamine + UTP => ADP + Phosphate + L-Glutamate + CTP + 2 H+ in the cytosol. UTP:L-glutamine amido-ligase (ADP-forming) (EC 6.3.4.2), encoded by bin33.fa_assembly.RAST.CDS.300_mRNA and bin33.fa_assembly.RAST.CDS.58 and bin33.fa_assembly.RAST.CDS.300 and bin33.fa_assembly.RAST.CDS.58_mRNA. Rhea 26429, 26427; KEGG R00573; MetaNetX MNXR96945.
- CTP + trdrd => H2O + dCTP + trdox in the cytosol. 2'-Deoxyuridine 5'-triphosphate:oxydized-thioredoxin 2'-oxidoreductase (EC 1.17.4.2), encoded by bin33.fa_assembly.RAST.CDS.1838 and bin33.fa_assembly.RAST.CDS.2233_mRNA and bin33.fa_assembly.RAST.CDS.2233 and bin33.fa_assembly.RAST.CDS.1838_mRNA. KEGG R02022; MetaNetX MNXR104076.
- NADPH + H+ + trdox => NADP + trdrd in the cytosol. NADPH:oxidized-thioredoxin oxidoreductase (EC 1.6.4.5, 1.8.1.9), no gene assigned. Rhea 20348; KEGG R02016; MetaNetX MNXR104766.
- UTP + trdrd => H2O + dUTP + trdox in the cytosol. 2'-Deoxyuridine 5'-triphosphate:oxydized-thioredoxin 2'-oxidoreductase (EC 1.17.4.2), encoded by bin33.fa_assembly.RAST.CDS.1838 and bin33.fa_assembly.RAST.CDS.2233_mRNA and bin33.fa_assembly.RAST.CDS.2233 and bin33.fa_assembly.RAST.CDS.1838_mRNA. KEGG R02023; MetaNetX MNXR104079.
- H2O + CTP => PPi + CMP + 2 H+ in the cytosol. CTP diphosphohydrolase (diphosphate-forming) (EC 3.6.1.-, 3.6.1.65, 3.6.1.8), encoded by bin33.fa_assembly.RAST.CDS.815_mRNA and bin33.fa_assembly.RAST.CDS.815. Rhea 27763, 27765; KEGG R00515; MetaNetX MNXR102053.
- ATP + NH3 + UTP => ADP + Phosphate + CTP + 2 H+ in the cytosol. UTP:ammonia ligase(ADP-forming) (EC 6.3.4.2), encoded by bin33.fa_assembly.RAST.CDS.300_mRNA and bin33.fa_assembly.RAST.CDS.58 and bin33.fa_assembly.RAST.CDS.300 and bin33.fa_assembly.RAST.CDS.58_mRNA. Rhea 16598, 16600; KEGG R00571; MetaNetX MNXR96944.
- NAD + S-Dihydroorotate <=> NADH + H+ + Orotate in the cytosol. (S)-dihydroorotate:NAD+ oxidoreductase (EC 1.3.3.2, 1.3.1.14), encoded by bin33.fa_assembly.RAST.CDS.476 and bin33.fa_assembly.RAST.CDS.476_mRNA. Rhea 13516; KEGG R01869; MetaNetX MNXR97424.
- PRPP + Orotate => PPi + H+ + Orotidylic acid in the cytosol. Orotidine-5'-phosphate:diphosphate phospho-alpha-D-ribosyl-transferase (EC 2.4.2.10), encoded by bin33.fa_assembly.RAST.CDS.474_mRNA and bin33.fa_assembly.RAST.CDS.474. Rhea 10383; KEGG R01870; MetaNetX MNXR102231.
- H+ + Orotidylic acid => CO2 + UMP in the cytosol. orotidine-5'-phosphate carboxy-lyase (UMP-forming) (EC 4.1.1.23), encoded by bin33.fa_assembly.RAST.CDS.475 and bin33.fa_assembly.RAST.CDS.475_mRNA. Rhea 11599, 11597; KEGG R00965; MetaNetX MNXR102190.
- ATP + Thymidine => ADP + H+ + dTMP in the cytosol. ATP:thymidine 5'-phosphotransferase (EC 2.7.1.21), encoded by bin33.fa_assembly.RAST.CDS.987 and bin33.fa_assembly.RAST.CDS.987_mRNA. Rhea 19130, 19132; KEGG R01567; MetaNetX MNXR104885.
- H2O + H+ + Deoxycytidine => NH3 + Deoxyuridine in the cytosol. Deoxycytidine aminohydrolase (EC 3.5.4.14, 3.5.4.5), encoded by bin33.fa_assembly.RAST.CDS.689_mRNA and bin33.fa_assembly.RAST.CDS.689. Rhea 13436, 13434; KEGG R02485; MetaNetX MNXR97207.
- ATP + Deoxyuridine => ADP + H+ + dUMP in the cytosol. ATP:deoxyuridine 5'-phosphotransferase (EC 2.7.1.21), encoded by bin33.fa_assembly.RAST.CDS.987 and bin33.fa_assembly.RAST.CDS.987_mRNA. Rhea 28207, 28209; KEGG R02099; MetaNetX MNXR97817.
- H2O + Hydrouracil => H+ + 3-Ureidopropanoate in the cytosol. 5,6-Dihydrouracil amidohydrolase (EC 3.5.2.2), encoded by bin33.fa_assembly.RAST.CDS.824 and bin33.fa_assembly.RAST.CDS.1022 and bin33.fa_assembly.RAST.CDS.824_mRNA and bin33.fa_assembly.RAST.CDS.1022_mRNA. Rhea 16124; KEGG R02269; MetaNetX MNXR97432.
- H2O + H+ + Cytidine => NH3 + Uridine in the cytosol. Cytidine aminohydrolase (EC 3.5.4.5), encoded by bin33.fa_assembly.RAST.CDS.689_mRNA and bin33.fa_assembly.RAST.CDS.689. Rhea 16072, 16070; KEGG R01878; MetaNetX MNXR97039.
- H2O + Dihydrothymine => H+ + 3-Ureidoisobutyrate in the cytosol. 5,6-Dihydrothymine amidohydrolase (EC 3.5.2.2), encoded by bin33.fa_assembly.RAST.CDS.824 and bin33.fa_assembly.RAST.CDS.1022 and bin33.fa_assembly.RAST.CDS.824_mRNA and bin33.fa_assembly.RAST.CDS.1022_mRNA. Rhea 37336; KEGG R03055; MetaNetX MNXR97433, MNXR116784.
- L-Aspartate + Carbamoylphosphate => Phosphate + H+ + N-Carbamoyl-L-aspartate in the cytosol. Carbamoyl-phosphate:L-aspartate carbamoyltransferase (EC 2.1.3.2), no gene assigned. Rhea 20016; KEGG R01397; MetaNetX MNXR96080.
- ATP + UDP => ADP + UTP in the cytosol. ATP:UDP phosphotransferase (EC 2.7.4.6), no gene assigned. Rhea 25099, 25101; KEGG R00156; MetaNetX MNXR101935.